One subsystem of AGORA2 Acinetobacter calcoaceticus TG19593, a genome-scale metabolic model of Acinetobacter calcoaceticus TG19593, version 2.01: 21 reactions and 24 genes.

1. Deoxyribokinase, EC 2.7.1.15
   ATP + 2-deoxy-D-ribose → 2-deoxy-D-ribose 5-phosphate(2-) + ADP + H+  (cytosol)
   Genes: B791_RS0116010

2. 2-Deoxy-D-Ribose 1-Phosphate 1, 5-Phosphomutase Ec:5.4.2.7
   2-Deoxy-D-ribose 1-phosphate ⇌ 2-deoxy-D-ribose 5-phosphate(2-)  (cytosol)
   Genes: B791_RS0113420

3. Sedoheptulose 1,7-bisphosphate D-glyceraldehyde-3-phosphate-lyase, EC 4.1.2.13
   Sedoheptulose 1,7-bisphosphate ⇌ Dihydroxyacetone phosphate + D-Erythrose 4-phosphate  (cytosol)
   Genes: B791_RS0102815

4. Transaldolase, EC 2.2.1.2
   Glyceraldehyde 3-phosphate + Sedoheptulose 7-phosphate ⇌ D-Erythrose 4-phosphate + D-Fructose 6-phosphate  (cytosol)
   Genes: 1221295.3.3009_41.peg

5. Transketolase, EC 2.2.1.1
   D-Erythrose 4-phosphate + D-xylulose 5-phosphate(2-) ⇌ D-Fructose 6-phosphate + Glyceraldehyde 3-phosphate  (cytosol)
   Genes: 1221295.3.2304_43.peg or 1221295.3.2305_44.peg or 1221295.3.525_42.peg

6. 2-dehydro-3-deoxy-D-gluconate-6-phosphate, EC 4.1.2.14
   2-Dehydro-3-deoxy-D-gluconate 6-phosphate ⇌ Glyceraldehyde 3-phosphate + Pyruvate  (cytosol)
   Genes: 1221295.3.1650_1.peg

7. D-xylulose-5-phosphate:thiamin diphosphate glycolaldehydetransferase
   H+ + Thiamine diphosphate + D-xylulose 5-phosphate(2-) ⇌ alpha,beta-Dihydroxyethyl-ThDP + Glyceraldehyde 3-phosphate  (cytosol)
   Genes: WP_017391004.1

8. Transketolase, EC 2.2.1.1
   alpha-D-Ribose 5-phosphate + D-xylulose 5-phosphate(2-) ⇌ Glyceraldehyde 3-phosphate + Sedoheptulose 7-phosphate  (cytosol)
   Genes: 1221295.3.2304_43.peg or 1221295.3.2305_44.peg or 1221295.3.525_42.peg

9. Glucose dehydrogenase (ubiquinone-8 as acceptor), periplasmatic
   D-glucose [periplasm] + H2O [periplasm] + Ubiquinone-8 [cytosol] → D-gluconate [periplasm] + H+ [periplasm] + Ubiquinol-8 [cytosol]

10. Gluconate dehydratase, EC 4.2.1.39
   D-gluconate → 2-Dehydro-3-deoxy-D-gluconate + H2O  (cytosol)
   Genes: WP_017391620.1

11. D-glucose:ubiquinone oxidoreductase
   D-glucose + Ubiquinone-8 → Gluconolactone + Ubiquinol-8  (cytosol)
   Genes: WP_017392234.1

12. beta-D-Glucose:quinone 1-oxoreductase (menaquinone)
   beta D-glucose + Menaquinone 8 ⇌ Gluconolactone + Menaquinol 8  (cytosol)
   Genes: 1221295.3.3474_17.peg

13. gluconokinase, EC 2.7.1.12
   ATP + D-gluconate → 6-Phospho-D-gluconate + ADP + H+  (cytosol)
   Genes: (B791_RS0108430 or WP_017391294.1) or (B791_RS0108430 or WP_017391294.1)

14. 6-phosphogluconate dehydratase, EC 4.2.1.12
   6-Phospho-D-gluconate → 2-Dehydro-3-deoxy-D-gluconate 6-phosphate + H2O  (cytosol)
   Genes: 1221295.3.1651_2.peg

15. beta-D-Glucose:quinone 1-oxoreductase (ubiquinone), irreversible
   beta D-glucose + Ubiquinone-8 → Gluconolactone + Ubiquinol-8  (cytosol)
   Genes: 1221295.3.3474_17.peg

16. Phosphopentomutase, EC 5.4.2.-, 5.4.2.2, 5.4.2.7
   alpha-D-Ribose 1-phosphate ⇌ alpha-D-Ribose 5-phosphate  (cytosol)
   Genes: B791_RS0113420

17. Phosphoribosylpyrophosphate Synthetase, EC 2.7.6.1
   ATP + alpha-D-Ribose 5-phosphate ⇌ AMP + H+ + 5-Phospho-alpha-D-ribose 1-diphosphate  (cytosol)
   Genes: B791_RS0116335 or B791_RS0104415 or WP_017390796.1 or DY143_RS02220

18. Ribose-5-Phosphate Isomerase, EC 5.3.1.6
   alpha-D-Ribose 5-phosphate ⇌ D-ribulose 5-phosphate(2-)  (cytosol)
   Genes: 1221295.3.3157_39.peg

19. Ribulose 5-Phosphate 3-Epimerase, EC 5.1.3.1
   D-ribulose 5-phosphate(2-) ⇌ D-xylulose 5-phosphate(2-)  (cytosol)
   Genes: B791_RS0117125 or WP_017392382.1

20. Ribokinase, EC 2.7.1.15
   ATP + D-ribose → ADP + H+ + alpha-D-Ribose 5-phosphate  (cytosol)
   Genes: B791_RS0116010

21. D-Ribulokinase, EC 2.7.1.47
   ATP + D-ribulose → ADP + H+ + D-ribulose 5-phosphate(2-)  (cytosol)
   Genes: B791_RS0115055 or WP_017392121.1

Subsystem: Pentose phosphate pathway